AGORA2 Escherichia coli KTE233: Pyrimidine catabolism
Organism: Escherichia coli KTE233
16 reactions and 18 genes.

- 2-Deoxy-5-hydroxymethylcytidine-5-diphosphate + ATP <=> 2-Deoxy-5-hydroxymethylcytidine-5-triphosphate + ADP in the cytosol. ATP:2-deoxy-5-hydroxymethylcytidine-5-diphosphate phosphotransferase, encoded by WP_000963837.1.
- cytosine + Water + proton => Ammonium + uracil in the cytosol. Cytosine Deaminase (EC 3.5.4.1), encoded by A191_RS08705 or WP_001299008.1.
- hydrogenphosphate + Uridine <=> alpha-D-Ribose 1-phosphate + uracil in the cytosol. Pyrimidine-Nucleoside Phosphorylase (Uracil) (EC 2.4.2.2, 2.4.2.3), encoded by A191_RS13480 or WP_000045180.1.
- dCTP + 2 Water => dUMP + Ammonium + Diphosphate in the cytosol. dCTP aminohydrolase (dUMP-forming), encoded by WP_000553555.1 or A191_RS22035.
- dUMP + Water => Deoxyuridine + hydrogenphosphate in the cytosol. 5-Nucleotidase (dUMP) (EC 3.1.3.5, 3.1.3.89), encoded by A191_RS08015 or A191_RS19065.
- 5,6-dihydrouracil + Water => N-carbamoyl-beta-alaninate + proton in the cytosol. Dihydropyrimidinase (5, 6-Dihydrouracil) (EC 3.5.2.2), encoded by A191_RS11670.
- 5,6-dihydrothymine + Water => 3-Ureidoisobutyrate + proton in the cytosol. Dihydropyrimidinase (Dihydrothymine) (EC 3.5.2.2), encoded by A191_RS11670.
- dUTP + Water => dUMP + proton + Diphosphate in the cytosol. DUTP Diphosphatase (EC 3.6.1.-, 3.6.1.23, 3.6.1.9), encoded by (WP_000976070.1 or A191_RS14510) or (WP_001281928.1 or A191_RS17360 or WP_001295291.1).
- 5-Methylcytosine + Water + proton => Ammonium + Thymine in the cytosol. 5-Methylcytosine aminohydrolase (EC 3.5.4.1), encoded by A191_RS08705 or WP_001299008.1.
- hydrogenphosphate + Thymidine <=> 2-Deoxy-D-ribose 1-phosphate + Thymine in the cytosol. Thymidine Phosphorylase (EC 2.4.2.2, 2.4.2.4), encoded by WP_000477811.1 or A191_RS10630.
- Water + UMP => hydrogenphosphate + Uridine in the cytosol. 5-Nucleotidase (UMP) (EC 3.1.3.5), encoded by A191_RS08015.
- dCMP + Water => Deoxycytidine + hydrogenphosphate in the cytosol. 5-Nucleotidase (dCMP) (EC 3.1.3.5, 3.1.3.89), encoded by A191_RS08015.
- Deoxycytidine + Water + proton => Deoxyuridine + Ammonium in the cytosol. Deoxycytidine Deaminase (EC 3.5.4.5), encoded by (WP_000553555.1 or A191_RS22035) or A191_RS07840.
- CMP + Water => Cytidine + hydrogenphosphate in the cytosol. 5-Nucleotidase (CMP) (EC 3.1.3.5, 3.1.3.91), encoded by A191_RS08015.
- Cytidine + Water + proton => Ammonium + Uridine in the cytosol. Cytidine Deaminase (EC 3.5.4.5), encoded by (A191_RS22035 or WP_000553555.1) or A191_RS07840.
- dTMP + Water => hydrogenphosphate + Thymidine in the cytosol. 5-Nucleotidase (dTMP) (EC 3.1.3.35, 3.1.3.5, 3.1.3.89), encoded by A191_RS08015.